Pantothenate and CoA biosynthesis in Pseudomonas aeruginosa
Subsystem of Pseudomonas_aeruginosa_W70332_SEED_model (liaochen1988/Source_code_for_Pseudomonas_Metabolomics_Paper), a genome-scale metabolic model of Pseudomonas aeruginosa. It holds 13 reactions and 13 genes.
The model file names no subsystems; reactions are grouped by the subsystem or pathway that their identifiers have in BiGG, VMH, KEGG or MetaCyc, so a group may be only a fragment of its pathway.

1. pantetheine amidohydrolase, EC 3.5.1.92
   H2O + Pantetheine ⇌ PAN + Cysteamine  (cytosol_0)
   Genes: fig|287.6630.peg.4635

2. ATP:pantothenate 4'-phosphotransferase, EC 2.7.1.33
   ATP + PAN ⇌ ADP + H+ + 4-phosphopantothenate  (cytosol_0)
   Genes: fig|287.6630.peg.713

3. 4 Phosphopantothenate L cysteine ligase, EC 6.3.2.5
   CTP + L-Cysteine + 4-phosphopantothenate → PPi + CMP + 2 H+ + (R)-4'-Phosphopantothenoyl-L-cysteine  (cytosol_0)
   Genes: fig|287.6630.peg.6083

4. N-[(R)-4'-Phosphopantothenoyl]-L-cysteine carboxy-lyase, EC 4.1.1.36
   H+ + (R)-4'-Phosphopantothenoyl-L-cysteine → CO2 + Phosphopantetheine  (cytosol_0)
   Genes: fig|287.6630.peg.6083 and fig|287.6630.peg.6083

5. ATP:pantetheine-4'-phosphate adenylyltransferase, EC 2.7.7.3
   ATP + Phosphopantetheine ⇌ PPi + Dephospho-CoA  (cytosol_0)
   Genes: fig|287.6630.peg.397

6. ATP:dephospho-CoA 3'-phosphotransferase, EC 2.7.1.24
   ATP + Dephospho-CoA → ADP + CoA + H+  (cytosol_0)
   Genes: fig|287.6630.peg.5136

7. 4 Phosphopantothenate L cysteine ligase, EC 6.3.2.5, 6.3.2.51
   ATP + L-Cysteine + 4-phosphopantothenate → PPi + AMP + 2 H+ + (R)-4'-Phosphopantothenoyl-L-cysteine  (cytosol_0)
   Genes: fig|287.6630.peg.6083

8. Pantoate NADP 2 oxidoreductase, EC 1.1.1.169
   NADP + Pantoate ⇌ NADPH + H+ + 2-Dehydropantoate  (cytosol_0)
   Genes: (fig|287.6630.peg.4998 or fig|287.6630.peg.3733) or (fig|287.6630.peg.4998 or fig|287.6630.peg.3733)

9. 5 10 Methylenetetrahydrofolate 3 methyl 2 oxobutanoate hydroxymethyltransferase, EC 2.1.2.11
   H2O + 3-Methyl-2-oxobutanoate + 5-10-Methylenetetrahydrofolate ⇌ Tetrahydrofolate + 2-Dehydropantoate  (cytosol_0)
   Genes: (fig|287.6630.peg.5462 or fig|287.6630.peg.3901) or fig|287.6630.peg.5592

10. 2,3-Dihydroxy-3-methylbutanoate:NADP+ oxidoreductase (isomerizing), EC 1.1.1.86
   ALCTT + H+ + NADPH → NADP + 2,3-Dihydroxy-isovalerate  (cytosol_0)
   Genes: unknown gene

11. 2,3-Dihydroxy-3-methylbutanoate hydro-lyase, EC 4.2.1.9
   2,3-Dihydroxy-isovalerate → H2O + 3-Methyl-2-oxobutanoate  (cytosol_0)
   Genes: fig|287.6630.peg.387

12. [Acyl-carrier-protein] 4'-pantetheine-phosphohydrolase, EC 3.1.4.14
   H2O + ACP → 2 H+ + Phosphopantetheine + apo-ACP  (cytosol_0)
   Genes: fig|287.6630.peg.4953

13. CoA:apo-[acyl-carrier-protein] pantetheinephosphotransferase, EC 2.7.8.-, 2.7.8.7
   CoA + apo-ACP ⇌ Adenosine 3-5-bisphosphate + ACP  (cytosol_0)
   Genes: fig|287.6630.peg.4350